1263763.3 (emmamglass/PATHGENN): Phenylalanine, tyrosine and tryptophan biosynthesis
Organism: Mycoplasmoides pneumoniae M1139
5 reactions and 2 genes.
The model file names no subsystems; reactions are grouped by the subsystem or pathway that their identifiers have in BiGG, VMH, KEGG or MetaCyc, so a group may be only a fragment of its pathway.
The model names genes by KEGG entries, such as daa:AKL17_1428. These are probably homologs, not this organism's own genes.

- Anthranilate + PRPP -> N-5-phosphoribosyl-anthranilate + PPi + H+ in the cytosol. ANPRT (EC 2.4.2.18), encoded by daa:AKL17_1428.
- Chorismate -> Prephenate in the cytosol. Chorismate pyruvatemutase (EC 5.4.99.5), no gene assigned.
- Oxaloacetate + Pretyrosine <-> L-Aspartate + Prephenate in the cytosol. L-arogenate:2-oxoglutarate aminotransferase (EC 2.6.1.57, 2.6.1.78), encoded by mdv:C5Q96_00430.
- Prephenate + H+ -> H2O + CO2 + Phenylpyruvate in the cytosol. Prephenate Hydro-Lyase (Decarboxylating; Phenylpyruvate-Forming) (EC 4.2.1.51, 4.2.1.91), no gene assigned.
- L-Glutamate + Prephenate -> 2-Oxoglutarate + Pretyrosine in the cytosol. Glutamate-Prephenate Aminotransferase (EC 2.6.1.79), no gene assigned.